SRR9275024.asm1 (Gibbons-Lab/2021_microbiome_course_data): Glutamate metabolism
Organism: an organism or community that the file does not name
7 reactions and 12 genes.
The model file names no subsystems; reactions are grouped by the subsystem or pathway that their identifiers have in BiGG, VMH, KEGG or MetaCyc, so a group may be only a fragment of its pathway.

1. UDP N acetylglucosamine diphosphorylase, EC 2.7.7.23
   N-Acetyl-D-glucosamine 1-phosphate + H+ + UTP ⇌ Diphosphate + UDP-N-acetyl-D-galactosamine  (cytosol)
   Genes: k141_66_11

2. Glutamine synthetase, EC 6.3.1.2
   ATP + L-Glutamate + Ammonium → ADP + L-Glutamine + H+ + Phosphate  (cytosol)
   Genes: k141_17_61 or k141_58_6

3. Glutaminase, EC 1.4.1.13, 1.4.7.1, 3.5.1.2, 3.5.1.38, 4.3.3.6, 6.3.4.2, 6.3.5.2, 6.3.5.4, 6.3.5.5
   L-Glutamine + H2O → L-Glutamate + Ammonium  (cytosol)
   Genes: k141_25_32 or k141_53_62 or k141_53_63 or k141_71_3 or k141_74_27

4. Glutamate dehydrogenase  NAD, EC 1.4.1.2, 1.4.1.3, 1.4.1.4
   L-Glutamate + H2O + Nicotinamide adenine dinucleotide ⇌ 2-Oxoglutarate + H+ + Nicotinamide adenine dinucleotide - reduced + Ammonium  (cytosol)
   Genes: k141_48_19

5. Glutamate dehydrogenase (NADP), EC 1.4.1.13, 1.4.1.3, 1.4.1.4
   L-Glutamate + H2O + Nicotinamide adenine dinucleotide phosphate ⇌ 2-Oxoglutarate + H+ + Nicotinamide adenine dinucleotide phosphate - reduced + Ammonium  (cytosol)
   Genes: k141_48_19 or (k141_25_33 and k141_49_4)

6. Glutamate synthase  NADH2, EC 1.4.1.14
   2-Oxoglutarate + L-Glutamine + H+ + Nicotinamide adenine dinucleotide - reduced → 2 L-Glutamate + Nicotinamide adenine dinucleotide  (cytosol)
   Genes: k141_23_5 or k141_25_32 or k141_25_33 or (k141_25_32 and k141_25_33)

7. Glutamate synthase (NADPH), EC 1.4.1.13
   2-Oxoglutarate + L-Glutamine + H+ + Nicotinamide adenine dinucleotide phosphate - reduced → 2 L-Glutamate + Nicotinamide adenine dinucleotide phosphate  (cytosol)
   Genes: k141_23_5 or k141_25_32 or k141_25_33 or (k141_25_32 and k141_25_33) or (k141_25_33 and k141_49_4)

Genes: k141_17_61, k141_58_6, k141_48_19, k141_25_33, k141_49_4, k141_25_32, k141_53_62, k141_53_63, k141_71_3, k141_74_27, k141_23_5, k141_66_11